Protein export - Geminocystis sp. NIES-3709
KEGG pathway gen03060
Organism: Geminocystis sp. NIES-3709 (Prokaryotes > Bacteria > Cyanobacteriota > Geminocystis)
Projected from a reference pathway through KEGG orthologs, so not all of it need apply to this organism.
Class: Genetic Information Processing > Folding, sorting and degradation

The protein export is the active transport of proteins from the cytoplasm to the exterior of the cell, or to the periplasmic compartment in Gram-negative bacteria. The sec dependent pathway is the general protein export system that transports newly synthesized proteins into or across the cell membrane. The translocation channel is formed from a conserved trimeric membrane protein complex, called the Sec61/SecY complex. The twin-arginine translocation (Tat) pathway is another protein transport system that transports folded proteins in bacteria, archaea, and chloroplasts. Many Tat systems comprise three functionally different membrane proteins, TatA, TatB, and TatC, but TatA and TatE seem to have overlapping functions, with TatA having by far the more important role.

## Genes
  GM3709_2547: preprotein translocase secY subunit [K03076]
  GM3709_3245: preprotein translocase subunit SecE [K03073]
  GM3709_619: preprotein translocase subunit SecG [K03075]
  GM3709_1105: protein-export membrane protein SecD [K03072]
  GM3709_1106: protein-export membrane protein SecF [K03074]
  GM3709_1196: inner membrane protein translocase component YidC [K03217]
  GM3709_2824: protein export cytoplasm protein SecA ATPase RNA helicase [K03070; EC 7.4.2.8]
  GM3709_495: signal recognition particle [K03106; EC 3.6.5.4]
  GM3709_814: signal recognition particle receptor protein FtsY [K03110]
  GM3709_2470: arsenical pump-driving ATPase [K01551; EC 7.3.2.7, 7.3.-.-]
  GM3709_2002: twin-arginine translocation protein TatB [K03116]
  GM3709_317: twin-arginine translocation protein TatC [K03118]
  GM3709_426: signal peptidase I [K03100; EC 3.4.21.89]
  GM3709_865: signal peptidase I [K03100; EC 3.4.21.89]
  GM3709_1151: lipoprotein signal peptidase [K03101; EC 3.4.23.36]
